SRR9205976.asm1 (Gibbons-Lab/2021_microbiome_course_data): Pyrimidine catabolism
Organism: an organism or community that the file does not name
4 reactions and 2 genes.
The model file names no subsystems; reactions are grouped by the subsystem or pathway that their identifiers have in BiGG, VMH, KEGG or MetaCyc, so a group may be only a fragment of its pathway.

1. Dihydropyrimidinase (dihydrothymine) (DHPM2), EC 3.5.2.2
   5,6-Dihydrothymine + H2O → 3-Ureidoisobutyrate + H+  (cytosol)
   Genes: k141_5_45
   Rhea 37335, 37336; MetaNetX MNXR97433

2. Beta-ureidopropionase (D-3-amino-isobutanoate forming) (BUP2)
   3-Ureidoisobutyrate + H2O + 2 H+ → D-3-Amino-isobutanoate + CO2 + Ammonium  (cytosol)
   MetaNetX MNXR96346

3. Dihydrouracil dehydrogenase (NADP) (DURAD), EC 1.3.1.2
   5,6-dihydrouracil + NADP+ ⇌ H+ + NADPH + Uracil  (cytosol)
   Genes: k141_5_41
   Rhea 18093, 18094; KEGG R00978; MetaNetX MNXR97814

4. Dihydrothymin dehydrogenase (NADP) (DURAD2), EC 1.3.1.2
   5,6-Dihydrothymine + NADP+ ⇌ H+ + NADPH + Thymine  (cytosol)
   Genes: k141_5_41
   MetaNetX MNXR97815

Genes: k141_5_45, k141_5_41